A KEGG organism pathway
Organism: Brachyspira hyodysenteriae JR80 (Prokaryotes > Bacteria > Spirochaetota > Brachyspira)
Genes are placed on KEGG's reference pathway by orthology. The organism may not use every step.
Only part of this genome's gene assignments is listed here.

## Reaction sequence 1 (genes listed for only part of it)
(1) Pyruvate => (S)-2-Acetolactate. (S)-2-Acetolactate + CO2 <=> 2 Pyruvate (R00226, EC 2.2.1.6). Catalysed by acetolactate synthase I/II/III large subunit: ilvB (JR80WH_000810); acetolactate synthase I/III small subunit: ilvN (JR80WH_000809).
(2) (S)-2-Acetolactate <=> 3-Hydroxy-3-methyl-2-oxobutanoic acid (R05071, EC 1.1.1.86). Catalysed by ketol-acid reductoisomerase: ilvC (JR80WH_000808).
(3) 3-Hydroxy-3-methyl-2-oxobutanoic acid <=> (R)-2,3-Dihydroxy-3-methylbutanoate. (R)-2,3-Dihydroxy-3-methylbutanoate + NADP+ <=> 3-Hydroxy-3-methyl-2-oxobutanoic acid + NADPH + H+ (R04440, EC 1.1.1.86). Catalysed by ketol-acid reductoisomerase: ilvC.
  Alternative to steps 2-3: (S)-2-Acetolactate => (R)-2,3-Dihydroxy-3-methylbutanoate. (R)-2,3-Dihydroxy-3-methylbutanoate + NADP+ <=> (S)-2-Acetolactate + NADPH + H+ (R04439, EC 1.1.1.86). Catalysed by ketol-acid reductoisomerase: ilvC.
(4) (R)-2,3-Dihydroxy-3-methylbutanoate => 3-Methyl-2-oxobutanoic acid. (R)-2,3-Dihydroxy-3-methylbutanoate <=> 3-Methyl-2-oxobutanoic acid + H2O (R04441, EC 4.2.1.9). Catalysed by dihydroxy-acid dehydratase: ilvD (JR80WH_002596).
(5) 3-Methyl-2-oxobutanoic acid => L-Valine. Reaction R01214.
(6) New starting compound: 2-Oxobutanoate => (S)-2-Aceto-2-hydroxybutanoate. Pyruvate + 2-Oxobutanoate <=> (S)-2-Aceto-2-hydroxybutanoate + CO2 (R08648, EC 2.2.1.6). Catalysed by acetolactate synthase I/II/III large subunit: ilvB; acetolactate synthase I/III small subunit: ilvN.
(7) (S)-2-Aceto-2-hydroxybutanoate <=> (R)-3-Hydroxy-3-methyl-2-oxopentanoate (R05069, EC 1.1.1.86). Catalysed by ketol-acid reductoisomerase: ilvC.
(8) (R)-3-Hydroxy-3-methyl-2-oxopentanoate <=> (R)-2,3-Dihydroxy-3-methylpentanoate. (R)-2,3-Dihydroxy-3-methylpentanoate + NADP+ <=> (R)-3-Hydroxy-3-methyl-2-oxopentanoate + NADPH + H+ (R05068, EC 1.1.1.86). Catalysed by ketol-acid reductoisomerase: ilvC.
(9) (R)-2,3-Dihydroxy-3-methylpentanoate => (S)-3-Methyl-2-oxopentanoic acid. (R)-2,3-Dihydroxy-3-methylpentanoate <=> (S)-3-Methyl-2-oxopentanoic acid + H2O (R05070, EC 4.2.1.9). Catalysed by dihydroxy-acid dehydratase: ilvD.
(10) (S)-3-Methyl-2-oxopentanoic acid => L-Isoleucine. Reaction R02199.

## Further reactions
  (R)-2-Methylmalate => 2-Methylmaleate. (R)-2-Methylmalate <=> 2-Methylmaleate + H2O (R03896, EC 4.2.1.35). Catalysed by 3-isopropylmalate/(R)-2-methylmalate dehydratase small subunit: leuD (JR80WH_000805).
  2-Methylmaleate => D-erythro-3-Methylmalate. 2-Methylmaleate + H2O <=> D-erythro-3-Methylmalate (R03898, EC 4.2.1.35). Catalysed by 3-isopropylmalate/(R)-2-methylmalate dehydratase small subunit: leuD.
  D-erythro-3-Methylmalate => 2-Oxobutanoate. 2-Oxobutanoate + CO2 + NADH + H+ <=> D-erythro-3-Methylmalate + NAD+ (R00994, EC 1.1.1.85). Catalysed by 3-isopropylmalate dehydrogenase: leuB (JR80WH_000804).
  alpha-Isopropylmalate <=> 2-Isopropylmaleate. alpha-Isopropylmalate <=> 2-Isopropylmaleate + H2O (R03968, EC 4.2.1.33). Catalysed by 3-isopropylmalate/(R)-2-methylmalate dehydratase small subunit: leuD.
  (2R,3S)-3-Isopropylmalate <=> 2-Isopropylmaleate. (2R,3S)-3-Isopropylmalate <=> 2-Isopropylmaleate + H2O (R04001, EC 4.2.1.33). Catalysed by 3-isopropylmalate/(R)-2-methylmalate dehydratase small subunit: leuD.
  (2R,3S)-3-Isopropylmalate <=> (2S)-2-Isopropyl-3-oxosuccinate. (2R,3S)-3-Isopropylmalate + NAD+ <=> (2S)-2-Isopropyl-3-oxosuccinate + NADH + H+ (R04426, EC 1.1.1.85). Catalysed by 3-isopropylmalate dehydrogenase: leuB.

The pathway described above: Valine, leucine and isoleucine biosynthesis - Brachyspira hyodysenteriae JR80
KEGG pathway bhyj00290
Class: Metabolism > Amino acid metabolism
